Transport in an organism or community that the file does not name (part 1 of 2)
Subsystem of GCF_964252155.1 (pascalaldo/bigg_models_data), a genome-scale metabolic model of an organism or community that the file does not name. It holds 124 reactions and 166 genes.
The model file names no subsystems; reactions are grouped by the subsystem or pathway that their identifiers have in BiGG, VMH, KEGG or MetaCyc, so a group may be only a fragment of its pathway.

reaction | equation | compartment | EC | gene rule | PMID
2HXMPt6: 2  hydroxymethyl phenol transport inout via proton symport | 2 Hydroxymethyl phenol [extracellular space] + H+ [extracellular space] <=> 2 Hydroxymethyl phenol [cytosol] + H+ [cytosol] | several | - | - | -
2PGLYCt6: 2 Phosphoglycolate transport inout via proton symport | 2-Phosphoglycolate [extracellular space] + H+ [extracellular space] <=> 2-Phosphoglycolate [cytosol] + H+ [cytosol] | several | - | - | -
ACGApts: N-Acetyl-D-glucosamine transport via PEP:Pyr PTS | N-Acetyl-D-glucosamine [extracellular space] + Phosphoenolpyruvate [cytosol] => N-Acetyl-D-glucosamine 6-phosphate [cytosol] + Pyruvate [cytosol] | several | - | CLOINNGCF_964252155_07665 or (CLOINNGCF_964252155_02650 and CLOINNGCF_964252155_14565) or (CLOINNGCF_964252155_02650 and CLOINNGCF_964252155_09235 and CLOINNGCF_964252155_14565) | -
GALpts: Galactose transport via PTS | D-Galactose [extracellular space] + Phosphoenolpyruvate [cytosol] <=> D-Galactose 6-phosphate [cytosol] + Pyruvate [cytosol] | several | - | CLOINNGCF_964252155_02650 and CLOINNGCF_964252155_14565 | -
LACpts: Lactose transport via PEP:Pyr PTS | Lactose [extracellular space] + Phosphoenolpyruvate [cytosol] <=> Lactose-6-phosphate [cytosol] + Pyruvate [cytosol] | several | - | - | -
ALAGLNtr: Dipeptide transport via ABC system ala-gln | Ala-Gln [extracellular space] + ATP [cytosol] + H2O [cytosol] => ADP [cytosol] + Ala-Gln [cytosol] + H+ [cytosol] + Phosphate [cytosol] | several | - | - | -
ALAGLYtr: Dipeptide transport via ABC system ala-gly | L-alanylglycine [extracellular space] + ATP [cytosol] + H2O [cytosol] => ADP [cytosol] + L-alanylglycine [cytosol] + H+ [cytosol] + Phosphate [cytosol] | several | - | - | -
ALAHIStr: Dipeptide transport via ABC system ala-his | Ala-His [extracellular space] + ATP [cytosol] + H2O [cytosol] => ADP [cytosol] + Ala-His [cytosol] + H+ [cytosol] + Phosphate [cytosol] | several | - | - | -
ALALEUt: Dipeptide transport via ABC system ala-leu | Ala-Leu [extracellular space] + ATP [cytosol] + H2O [cytosol] => ADP [cytosol] + Ala-Leu [cytosol] + H+ [cytosol] + Phosphate [cytosol] | several | - | - | -
ALATHRtr: Dipeptide transport via ABC system ala-thr | Ala-L-Thr-L [extracellular space] + ATP [cytosol] + H2O [cytosol] => ADP [cytosol] + Ala-L-Thr-L [cytosol] + H+ [cytosol] + Phosphate [cytosol] | several | - | - | -
ALAabc: L-alanine transport via ABC system | L-Alanine [extracellular space] + ATP [cytosol] + H2O [cytosol] => ADP [cytosol] + L-Alanine [cytosol] + H+ [cytosol] + Phosphate [cytosol] | several | - | CLOINNGCF_964252155_03500 or CLOINNGCF_964252155_03505 or CLOINNGCF_964252155_11130 or (CLOINNGCF_964252155_17790 and CLOINNGCF_964252155_17795 and CLOINNGCF_964252155_17800 and CLOINNGCF_964252155_17805 and CLOINNGCF_964252155_17810) | -
ARBTpts: Arbutin transport via PEPPyr PTS | Arbutin [extracellular space] + Phosphoenolpyruvate [cytosol] => Arbutin 6-phosphate [cytosol] + Pyruvate [cytosol] | several | - | CLOINNGCF_964252155_02015 or (CLOINNGCF_964252155_02650 and CLOINNGCF_964252155_14565) or (CLOINNGCF_964252155_02650 and CLOINNGCF_964252155_08980 and CLOINNGCF_964252155_14565) | -
ARBabc: L-arabinose transport via ABC system | L-Arabinose [extracellular space] + ATP [cytosol] + H2O [cytosol] => ADP [cytosol] + L-Arabinose [cytosol] + H+ [cytosol] + Phosphate [cytosol] | several | 3.6.3.17 | CLOINNGCF_964252155_08170 and CLOINNGCF_964252155_08175 | -
ARBt2r: L-arabinose transport via proton symport | L-Arabinose [extracellular space] + H+ [extracellular space] => L-Arabinose [cytosol] + H+ [cytosol] | several | - | CLOINNGCF_964252155_07885 | -
ARGORNt3: Arginineornithine antiporter | L-Arginine [extracellular space] + L Ornithine [cytosol] <=> L-Arginine [cytosol] + L Ornithine [extracellular space] | several | - | - | -
ASCBpts: L-ascorbate transport via PEP:Pyr PTS | L-Ascorbate [extracellular space] + Phosphoenolpyruvate [cytosol] => L-ascorbate-6-phosphate [cytosol] + Pyruvate [cytosol] | several | - | CLOINNGCF_964252155_02650 and CLOINNGCF_964252155_06580 and CLOINNGCF_964252155_06585 and CLOINNGCF_964252155_14565 | -
ASPabc: L-aspartate transport via ABC system | L-Aspartate [extracellular space] + ATP [cytosol] + H2O [cytosol] => ADP [cytosol] + L-Aspartate [cytosol] + H+ [cytosol] + Phosphate [cytosol] | several | 3.6.3.21 | CLOINNGCF_964252155_03500 or CLOINNGCF_964252155_03505 or CLOINNGCF_964252155_11130 or (CLOINNGCF_964252155_11125 and CLOINNGCF_964252155_11910) | -
BTNt: Biotin ABC transporter | ATP [cytosol] + Biotin [extracellular space] + H2O [cytosol] => ADP [cytosol] + Biotin [cytosol] + H+ [cytosol] + Phosphate [cytosol] | several | - | CLOINNGCF_964252155_03540 and CLOINNGCF_964252155_09000 and CLOINNGCF_964252155_09005 and CLOINNGCF_964252155_09010 | -
CA2abc1: Calcium efflux  via ABC system | ATP [cytosol] + Calcium [cytosol] + H2O [cytosol] => ADP [cytosol] + Calcium [extracellular space] + H+ [cytosol] + Phosphate [cytosol] | several | 3.6.3.8 | CLOINNGCF_964252155_09910 | -
CD2abc1: Cadmium transport out via ABC system | ATP [cytosol] + Cadmium [cytosol] + H2O [cytosol] => ADP [cytosol] + Cadmium [extracellular space] + H+ [cytosol] + Phosphate [cytosol] | several | 3.6.3.3, 3.6.3.46 | CLOINNGCF_964252155_14980 | -
CHOLSabc_1: Choline sulfate transport in via ABC system | ATP [cytosol] + Choline sulfate [extracellular space] + H2O [cytosol] => ADP [cytosol] + Choline sulfate [cytosol] + H+ [cytosol] + Phosphate [cytosol] | several | - | CLOINNGCF_964252155_00755 or CLOINNGCF_964252155_12155 | -
CYSabc: L-cysteine transport via ABC system | ATP [cytosol] + L-Cysteine [extracellular space] + H2O [cytosol] => ADP [cytosol] + L-Cysteine [cytosol] + H+ [cytosol] + Phosphate [cytosol] | several | 3.6.3.21 | CLOINNGCF_964252155_03500 or CLOINNGCF_964252155_03505 or CLOINNGCF_964252155_11130 or CLOINNGCF_964252155_12275 | -
DALAt2r: D-alanine transport via proton symport | D-Alanine [extracellular space] + H+ [extracellular space] => D-Alanine [cytosol] + H+ [cytosol] | several | - | CLOINNGCF_964252155_03350 or CLOINNGCF_964252155_14960 | -
DIPEPabc1: Dipeptide transport via ABC system  ala asp | Ala L asp L [extracellular space] + ATP [cytosol] + H2O [cytosol] => ADP [cytosol] + Ala L asp L [cytosol] + H+ [cytosol] + Phosphate [cytosol] | several | - | CLOINNGCF_964252155_17820 and CLOINNGCF_964252155_17825 and CLOINNGCF_964252155_17830 | -
DIPEPabc10: Dipeptide transport via ABC system  gly glu | ATP [cytosol] + Gly glu L [extracellular space] + H2O [cytosol] => ADP [cytosol] + Gly glu L [cytosol] + H+ [cytosol] + Phosphate [cytosol] | several | - | CLOINNGCF_964252155_17820 and CLOINNGCF_964252155_17825 and CLOINNGCF_964252155_17830 | -
DIPEPabc12: Dipeptide transport via ABC system  met ala | ATP [cytosol] + H2O [cytosol] + Met L ala L C8H16N2O3S [extracellular space] => ADP [cytosol] + H+ [cytosol] + Met L ala L C8H16N2O3S [cytosol] + Phosphate [cytosol] | several | - | CLOINNGCF_964252155_17820 and CLOINNGCF_964252155_17825 and CLOINNGCF_964252155_17830 | -
DIPEPabc13: Dipeptide transport via ABC system  gly asp | ATP [cytosol] + Gly asp L [extracellular space] + H2O [cytosol] => ADP [cytosol] + Gly asp L [cytosol] + H+ [cytosol] + Phosphate [cytosol] | several | - | CLOINNGCF_964252155_17820 and CLOINNGCF_964252155_17825 and CLOINNGCF_964252155_17830 | -
DIPEPabc14: Dipeptide transport via ABC system  gly pro L | ATP [cytosol] + Gly pro L C7H12N2O3 [extracellular space] + H2O [cytosol] => ADP [cytosol] + Gly pro L C7H12N2O3 [cytosol] + H+ [cytosol] + Phosphate [cytosol] | several | - | CLOINNGCF_964252155_17820 and CLOINNGCF_964252155_17825 and CLOINNGCF_964252155_17830 | -
DIPEPabc15: Dipeptide transport via ABC system  cgly | ATP [cytosol] + Cys Gly [extracellular space] + H2O [cytosol] => ADP [cytosol] + Cys Gly [cytosol] + H+ [cytosol] + Phosphate [cytosol] | several | - | CLOINNGCF_964252155_17820 and CLOINNGCF_964252155_17825 and CLOINNGCF_964252155_17830 | -
DIPEPabc3: Dipeptide transport via ABC system  ala glu | Ala L glu L [extracellular space] + ATP [cytosol] + H2O [cytosol] => ADP [cytosol] + Ala L glu L [cytosol] + H+ [cytosol] + Phosphate [cytosol] | several | - | CLOINNGCF_964252155_17820 and CLOINNGCF_964252155_17825 and CLOINNGCF_964252155_17830 | -
DIPEPabc8: Dipeptide transport via ABC system  gly asn | ATP [cytosol] + Gly asn L [extracellular space] + H2O [cytosol] => ADP [cytosol] + Gly asn L [cytosol] + H+ [cytosol] + Phosphate [cytosol] | several | - | CLOINNGCF_964252155_17820 and CLOINNGCF_964252155_17825 and CLOINNGCF_964252155_17830 | -
DSERt2: D-serine transport via proton symport | H+ [extracellular space] + D-Serine [extracellular space] => H+ [cytosol] + D-Serine [cytosol] | several | - | CLOINNGCF_964252155_14960 | -
FE2abc: Iron (II) transport via ABC system | ATP [cytosol] + Fe2+ [extracellular space] + H2O [cytosol] => ADP [cytosol] + Fe2+ [cytosol] + H+ [cytosol] + Phosphate [cytosol] | several | - | CLOINNGCF_964252155_10700 or CLOINNGCF_964252155_11855 or CLOINNGCF_964252155_13835 or CLOINNGCF_964252155_19250 or (CLOINNGCF_964252155_10695 and CLOINNGCF_964252155_10700) | -
FE3abc: Iron (III) transport via ABC system | ATP [cytosol] + Iron (Fe3+) [extracellular space] + H2O [cytosol] => ADP [cytosol] + Iron (Fe3+) [cytosol] + H+ [cytosol] + Phosphate [cytosol] | several | 3.6.3.30 | CLOINNGCF_964252155_07305 or CLOINNGCF_964252155_07310 or CLOINNGCF_964252155_07315 or CLOINNGCF_964252155_09045 or (CLOINNGCF_964252155_07305 and CLOINNGCF_964252155_07310) or (CLOINNGCF_964252155_07305 and CLOINNGCF_964252155_07315) or (CLOINNGCF_964252155_07310 and CLOINNGCF_964252155_07315) or (CLOINNGCF_964252155_07305 and CLOINNGCF_964252155_07310 and CLOINNGCF_964252155_07315) | -
FEDCabc: Iron  III  dicitrate transport via ABC system | ATP [cytosol] + 2 Citrate [extracellular space] + Iron (Fe3+) [extracellular space] + H2O [cytosol] => ADP [cytosol] + 2 Citrate [cytosol] + Iron (Fe3+) [cytosol] + H+ [cytosol] + Phosphate [cytosol] | several | - | CLOINNGCF_964252155_07305 or CLOINNGCF_964252155_07315 or (CLOINNGCF_964252155_07305 and CLOINNGCF_964252155_07315) | -
FRUpts: D-fructose transport via PEP:Pyr PTS | D-Fructose [extracellular space] + Phosphoenolpyruvate [cytosol] => D-Fructose 1-phosphate [cytosol] + Pyruvate [cytosol] | several | - | CLOINNGCF_964252155_00170 or CLOINNGCF_964252155_00855 or CLOINNGCF_964252155_17365 or (CLOINNGCF_964252155_01150 and CLOINNGCF_964252155_01155) or (CLOINNGCF_964252155_03575 and CLOINNGCF_964252155_06610) or (CLOINNGCF_964252155_09535 and CLOINNGCF_964252155_09540) or (CLOINNGCF_964252155_00175 and CLOINNGCF_964252155_02650 and CLOINNGCF_964252155_14565) or (CLOINNGCF_964252155_02185 and CLOINNGCF_964252155_02190 and CLOINNGCF_964252155_10650) or (CLOINNGCF_964252155_02650 and CLOINNGCF_964252155_11865 and CLOINNGCF_964252155_14565) or (CLOINNGCF_964252155_02650 and CLOINNGCF_964252155_11870 and CLOINNGCF_964252155_14565) or (CLOINNGCF_964252155_02650 and CLOINNGCF_964252155_11875 and CLOINNGCF_964252155_14565) or (CLOINNGCF_964252155_02650 and CLOINNGCF_964252155_14565 and CLOINNGCF_964252155_16455) or (CLOINNGCF_964252155_02650 and CLOINNGCF_964252155_14565 and CLOINNGCF_964252155_17365) or (CLOINNGCF_964252155_00635 and CLOINNGCF_964252155_01415 and CLOINNGCF_964252155_18495 and CLOINNGCF_964252155_18500) or (CLOINNGCF_964252155_01090 and CLOINNGCF_964252155_01515 and CLOINNGCF_964252155_02455 and CLOINNGCF_964252155_09195) or (CLOINNGCF_964252155_11955 and CLOINNGCF_964252155_11965 and CLOINNGCF_964252155_11970 and CLOINNGCF_964252155_11975) or (CLOINNGCF_964252155_01410 and CLOINNGCF_964252155_02650 and CLOINNGCF_964252155_09300 and CLOINNGCF_964252155_09310 and CLOINNGCF_964252155_14565) | -
GALTpts: Galactitol transport via PEP:Pyr PTS | Galactitol [extracellular space] + Phosphoenolpyruvate [cytosol] => Galactitol 1-phosphate [cytosol] + Pyruvate [cytosol] | several | - | (CLOINNGCF_964252155_02650 and CLOINNGCF_964252155_14565) or (CLOINNGCF_964252155_01260 and CLOINNGCF_964252155_06825 and CLOINNGCF_964252155_16260) or (CLOINNGCF_964252155_06395 and CLOINNGCF_964252155_09720 and CLOINNGCF_964252155_16255) or (CLOINNGCF_964252155_09720 and CLOINNGCF_964252155_09730 and CLOINNGCF_964252155_16260) or (CLOINNGCF_964252155_01260 and CLOINNGCF_964252155_02650 and CLOINNGCF_964252155_09720 and CLOINNGCF_964252155_14565 and CLOINNGCF_964252155_16260) | -
GAMpts: D-glucosamine transport via PEP:Pyr PTS | D-Glucosamine [extracellular space] + Phosphoenolpyruvate [cytosol] => D-Glucosamine 6-phosphate [cytosol] + Pyruvate [cytosol] | several | - | CLOINNGCF_964252155_08980 or CLOINNGCF_964252155_18700 or (CLOINNGCF_964252155_02650 and CLOINNGCF_964252155_14565) or (CLOINNGCF_964252155_02650 and CLOINNGCF_964252155_07665 and CLOINNGCF_964252155_14565) | -
GLCabc: D-glucose transport via ABC system | ATP [cytosol] + D-Glucose [extracellular space] + H2O [cytosol] => ADP [cytosol] + D-Glucose [cytosol] + H+ [cytosol] + Phosphate [cytosol] | several | 3.6.3.17 | CLOINNGCF_964252155_07780 or (CLOINNGCF_964252155_08170 and CLOINNGCF_964252155_08175 and CLOINNGCF_964252155_09630) | -
GLCpts: D-glucose transport via PEP:Pyr PTS | D-Glucose [extracellular space] + Phosphoenolpyruvate [cytosol] => D-Glucose 6-phosphate [cytosol] + Pyruvate [cytosol] | several | - | CLOINNGCF_964252155_07655 or CLOINNGCF_964252155_08980 or CLOINNGCF_964252155_09245 or CLOINNGCF_964252155_12335 or (CLOINNGCF_964252155_00555 and CLOINNGCF_964252155_02015) or (CLOINNGCF_964252155_02650 and CLOINNGCF_964252155_07665 and CLOINNGCF_964252155_14565) or (CLOINNGCF_964252155_02650 and CLOINNGCF_964252155_11865 and CLOINNGCF_964252155_14565) or (CLOINNGCF_964252155_02650 and CLOINNGCF_964252155_11870 and CLOINNGCF_964252155_14565) or (CLOINNGCF_964252155_02650 and CLOINNGCF_964252155_11875 and CLOINNGCF_964252155_14565) or (CLOINNGCF_964252155_02650 and CLOINNGCF_964252155_07665 and CLOINNGCF_964252155_09235 and CLOINNGCF_964252155_14565) or (CLOINNGCF_964252155_02650 and CLOINNGCF_964252155_09235 and CLOINNGCF_964252155_11885 and CLOINNGCF_964252155_14565) | -
GLNabc: L-glutamine transport via ABC system | ATP [cytosol] + L-Glutamine [extracellular space] + H2O [cytosol] => ADP [cytosol] + L-Glutamine [cytosol] + H+ [cytosol] + Phosphate [cytosol] | several | 3.6.3.21 | CLOINNGCF_964252155_03500 or CLOINNGCF_964252155_03505 or CLOINNGCF_964252155_11130 or CLOINNGCF_964252155_12275 | -
GLUabc: L-glutamate transport via ABC system | ATP [cytosol] + L-Glutamate [extracellular space] + H2O [cytosol] => ADP [cytosol] + L-Glutamate [cytosol] + H+ [cytosol] + Phosphate [cytosol] | several | 3.6.3.21 | CLOINNGCF_964252155_03500 or CLOINNGCF_964252155_03505 or CLOINNGCF_964252155_11130 or (CLOINNGCF_964252155_11125 and CLOINNGCF_964252155_11910) | -
GLUt4: Na+/glutamate symport | L-Glutamate [extracellular space] + Sodium [extracellular space] => L-Glutamate [cytosol] + Sodium [cytosol] | several | - | CLOINNGCF_964252155_09020 | -
GLYBabc: Glycine betaine transport via ABC system | ATP [cytosol] + Glycine betaine [extracellular space] + H2O [cytosol] => ADP [cytosol] + Glycine betaine [cytosol] + H+ [cytosol] + Phosphate [cytosol] | several | - | CLOINNGCF_964252155_00755 or CLOINNGCF_964252155_05190 or CLOINNGCF_964252155_12155 or (CLOINNGCF_964252155_00755 and CLOINNGCF_964252155_18730 and CLOINNGCF_964252155_18735) | -
GLYC3Pabc: Sn-Glycerol 3-phosphate transport via ABC system | ATP [cytosol] + Glycerol 3-phosphate [extracellular space] + H2O [cytosol] => ADP [cytosol] + Glycerol 3-phosphate [cytosol] + H+ [cytosol] + Phosphate [cytosol] | several | 3.6.3.20 | CLOINNGCF_964252155_09630 | -
GLYCYSabc: Gly-Cys ABC transporters | ATP [cytosol] + Gly-Cys [extracellular space] + H2O [cytosol] => ADP [cytosol] + Gly-Cys [cytosol] + Phosphate [cytosol] | several | - | - | -
GLYGLNtr: Dipeptide transport via ABC system gly-gln | ATP [cytosol] + Gly-Gln [extracellular space] + H2O [cytosol] => ADP [cytosol] + Gly-Gln [cytosol] + H+ [cytosol] + Phosphate [cytosol] | several | - | - | -
GLYGLYGLNtr: Tripeptide transport | ATP [cytosol] + Glycine-glycine-glutamine tripeptide [extracellular space] + H2O [cytosol] => ADP [cytosol] + Glycine-glycine-glutamine tripeptide [cytosol] + H+ [cytosol] + Phosphate [cytosol] | several | - | - | -
GLYLEUtr: Gly-Leu ABC transporters | ATP [cytosol] + Gly-Leu [extracellular space] + H2O [cytosol] => ADP [cytosol] + Gly-Leu [cytosol] + Phosphate [cytosol] | several | - | - | -
GLYMETtr: Dipeptide transport via ABC system gly-met | ATP [cytosol] + Gly-Met [extracellular space] + H2O [cytosol] => ADP [cytosol] + Gly-Met [cytosol] + H+ [cytosol] + Phosphate [cytosol] | several | - | - | -
GLYPHEtr: Gly-Phe ABC transporters | ATP [cytosol] + Gly-Phe [extracellular space] + H2O [cytosol] => ADP [cytosol] + Gly-Phe [cytosol] + Phosphate [cytosol] | several | - | - | -
GLYTYRabc: Gly-Try ABC transporters | ATP [cytosol] + Gly-Tyr [extracellular space] + H2O [cytosol] => ADP [cytosol] + Gly-Tyr [cytosol] + Phosphate [cytosol] | several | - | - | -
GTHRDt2_1: Glutathione transport | ATP [cytosol] + Reduced glutathione [extracellular space] + H2O [cytosol] => ADP [cytosol] + Reduced glutathione [cytosol] + H+ [cytosol] + Phosphate [cytosol] | several | - | CLOINNGCF_964252155_11910 or CLOINNGCF_964252155_12275 or CLOINNGCF_964252155_14540 | -
H2St1: H2s transport (diffusion) | Hydrogen sulfide [cytosol] <=> Hydrogen sulfide [extracellular space] | several | - | none (spontaneous) | -
HISabc: L-histidine transport via ABC system | ATP [cytosol] + H2O [cytosol] + L-Histidine [extracellular space] => ADP [cytosol] + H+ [cytosol] + L-Histidine [cytosol] + Phosphate [cytosol] | several | 3.6.3.21 | CLOINNGCF_964252155_03500 or CLOINNGCF_964252155_03505 or CLOINNGCF_964252155_11130 | -
HMPPtr: Hydroxymethl pyrimidine phosphate ABC transport | 4-Amino-5-hydroxymethyl-2-methylpyrimidine [extracellular space] + ATP [cytosol] + H2O [cytosol] => 4-Amino-5-hydroxymethyl-2-methylpyrimidine [cytosol] + ADP [cytosol] + H+ [cytosol] + Phosphate [cytosol] | several | - | - | -
HQNt6: Hydroquinone transport inout via proton symport | H+ [extracellular space] + Hydroquinone [extracellular space] <=> H+ [cytosol] + Hydroquinone [cytosol] | several | - | - | -
ILEabc: L-isoleucine transport via ABC system | ATP [cytosol] + H2O [cytosol] + L-Isoleucine [extracellular space] => ADP [cytosol] + H+ [cytosol] + L-Isoleucine [cytosol] + Phosphate [cytosol] | several | - | CLOINNGCF_964252155_03500 or CLOINNGCF_964252155_03505 or CLOINNGCF_964252155_11130 or (CLOINNGCF_964252155_17790 and CLOINNGCF_964252155_17795 and CLOINNGCF_964252155_17800 and CLOINNGCF_964252155_17805 and CLOINNGCF_964252155_17810) | -
ILEt2r: L isoleucine reversible transport via proton symport | H+ [extracellular space] + L-Isoleucine [extracellular space] => H+ [cytosol] + L-Isoleucine [cytosol] | several | - | CLOINNGCF_964252155_07790 or CLOINNGCF_964252155_19840 or (CLOINNGCF_964252155_07790 and CLOINNGCF_964252155_07795) | -
INSTabc: Inositol transport in via ABC transport | ATP [cytosol] + H2O [cytosol] + Myo-Inositol [extracellular space] => ADP [cytosol] + H+ [cytosol] + Myo-Inositol [cytosol] + Phosphate [cytosol] | several | - | CLOINNGCF_964252155_07780 | -
ISTNTabc: Isethionate transport via ABC system | ATP [cytosol] + H2O [cytosol] + Isethionate [extracellular space] => ADP [cytosol] + H+ [cytosol] + Isethionate [cytosol] + Phosphate [cytosol] | several | - | CLOINNGCF_964252155_12065 | -